Oxidative Phosphorylation in Salinispira pacifica
Subsystem of KBase model GCF_000507245.1, a genome-scale metabolic model of Salinispira pacifica. It holds 4 reactions and 6 genes.
The model file names no subsystems; reactions are grouped by the subsystem or pathway that their identifiers have in BiGG, VMH, KEGG or MetaCyc, so a group may be only a fragment of its pathway.

- FADH2 + Ubiquinone-8 → FAD + H+ + Ubiquinol-8 in the cytosol. succinate dehyrdogenase, encoded by L21SP2_RS13545.
- NADH + H+ + Menaquinone 8 → NAD + Menaquinol 8 in the cytosol. NADH dehydrogenase (menaquinone-8 & 0 protons) (EC 1.6.5.3), encoded by L21SP2_RS02295 and L21SP2_RS16330.
- NADH + H+ + 2-Demethylmenaquinone 8 → NAD + 2-Demethylmenaquinol 8 in the cytosol. quinone reductase (EC 1.6.5.2, 1.6.5.3), encoded by L21SP2_RS02295 and L21SP2_RS16330.
- NADH [cytosol] + NADP [cytosol] + 2 H+ [extracellular space] ⇌ NAD [cytosol] + NADPH [cytosol] + 2 H+ [cytosol]. NAD(P) transhydrogenase (EC 1.6.1.1), encoded by L21SP2_RS00200 and L21SP2_RS00210 and L21SP2_RS00205.

Genes: L21SP2_RS13545, L21SP2_RS02295, L21SP2_RS16330, L21SP2_RS00200, L21SP2_RS00210, L21SP2_RS00205